Arginine and proline metabolism in Levilactobacillus brevis
Subsystem of Lactobacillus brevis DmCS_003 (Tjmoutinho/Lactobacillus), a genome-scale metabolic model of Levilactobacillus brevis. It holds 14 reactions and 12 genes.
The model file names no subsystems; reactions are grouped by the subsystem or pathway that their identifiers have in BiGG, VMH, KEGG or MetaCyc, so a group may be only a fragment of its pathway.

1. Creatinine iminohydrolase, EC 3.5.4.1, 3.5.4.21
   H2O + H+ + Creatinine <-> NH3 + N-Methylhydantoin  (cytosol)
   Genes: 1580__SBML_DOT2SBML_DOT__peg_._2644

2. 1-Pyrroline-4-hydroxy-2-carboxylate aminohydrolase (decyclizing), EC 3.5.4.22
   NH3 + 2,5-Dioxopentanoate -> H2O + H+ + 1-Pyrroline-4-hydroxy-2-carboxylate  (cytosol)
   Genes: 1580__SBML_DOT2SBML_DOT__peg_._2646

3. L-glutamate 5-semialdehyde dehydratase (spontaneous)
   L-Glutamate5-semialdehyde -> H2O + H+ + 1-Pyrroline-5-carboxylate  (cytosol)

4. L-Proline:NADP+ 5-oxidoreductase, EC 1.5.1.2
   NADP + L-Proline <-> NADPH + 2 H+ + 1-Pyrroline-5-carboxylate  (cytosol)
   Genes: 1580__SBML_DOT2SBML_DOT__peg_._438

5. L-Proline:NAD+ 5-oxidoreductase, EC 1.5.1.2
   NAD + L-Proline <-> NADH + 2 H+ + 1-Pyrroline-5-carboxylate  (cytosol)
   Genes: 1580__SBML_DOT2SBML_DOT__peg_._438

6. L-Arginine iminohydrolase, EC 3.5.3.6
   H2O + L-Arginine -> NH3 + Citrulline  (cytosol)
   Genes: 1580__SBML_DOT2SBML_DOT__peg_._1564 or 1580__SBML_DOT2SBML_DOT__peg_._1564

7. carbamoyl-phosphate:N2-acetyl-L-ornithine carbamoyltransferase, EC 2.1.3.9
   Carbamoylphosphate + N-Acetylornithine -> Phosphate + H+ + N-Acetyl-L-citrulline  (cytosol)
   Genes: 1580__SBML_DOT2SBML_DOT__peg_._2527 or 1580__SBML_DOT2SBML_DOT__peg_._2606

8. 4-Aminobutyraldehyde:NAD+ oxidoreductase, EC 1.2.1.3
   H2O + NADP + 4-Aminobutanal -> NADPH + 2 H+ + GABA  (cytosol)
   Genes: 1580__SBML_DOT2SBML_DOT__peg_._2054

9. 4-Guanidinobutanoate amidinohydrolase, EC 3.5.3.7
   H2O + 4-Guanidinobutanoate <-> Urea + GABA  (cytosol)
   Genes: 1580__SBML_DOT2SBML_DOT__peg_._1471

10. L-Arginine:4-aminobutanoate amidinotransferase, EC 2.1.4.1
   L-Arginine + GABA <-> Ornithine + 4-Guanidinobutanoate  (cytosol)
   Genes: 1580__SBML_DOT2SBML_DOT__peg_._102

11. Carbamoyl-phosphate:L-ornithine carbamoyltransferase, EC 2.1.3.3
   Ornithine + Carbamoylphosphate -> Phosphate + H+ + Citrulline  (cytosol)
   Genes: 1580__SBML_DOT2SBML_DOT__peg_._1563

12. 4-aminobutanal:NAD+ 1-oxidoreductase, EC 1.2.1.-, 1.2.1.19, 1.2.1.3
   H2O + NAD + 4-Aminobutanal -> NADH + 2 H+ + GABA  (cytosol)
   Genes: 1580__SBML_DOT2SBML_DOT__peg_._2054

13. N2-succinyl-L-arginine iminohydrolase (decarboxylating), EC 2.6.1.69, 3.5.3.23
   2 H2O + 2 H+ + N2-Succinyl-L-arginine -> CO2 + 2 NH3 + N2-Succinyl-L-ornithine  (cytosol)
   Genes: 1580__SBML_DOT2SBML_DOT__peg_._1564

14. Agmatine iminohydrolase, EC 3.5.3.12
   H2O + Agmatine -> NH3 + N-Carbamoylputrescine  (cytosol)
   Genes: 1580__SBML_DOT2SBML_DOT__peg_._1770 or 1580__SBML_DOT2SBML_DOT__peg_._1772